One subsystem of filtered-Reactions.tbl (DriesClose/Validation-PaRMMoSaHN), a genome-scale metabolic model of an organism or community that the file does not name: 3 reactions and 1 gene.

1. (R)-Prunasin beta-D-glucohydrolase, EC 3.2.1.118
   H2O + (R)-Prunasin → D-Glucose + Mandelonitrile  (cytosol)
   Genes: KDHFCO_01655
   KEGG R02558; MetaNetX MNXR107577

2. (R)-Prunasin beta-D-glucohydrolase, EC 3.2.1.118
   H2O + (R)-Prunasin → beta-D-Glucose + Mandelonitrile  (cytosol)
   Genes: KDHFCO_01655

3. (R)-Prunasin beta-D-glucohydrolase, EC 3.2.1.118
   H2O + (R)-Prunasin → Mandelonitrile + ALPHA-D-GLUCOSE  (cytosol)
   Genes: KDHFCO_01655

Subsystem: amygdalin and prunasin degradation